TCA cycle in Bacteroides coprosuis DSM 18011
Subsystem of EMBL GEMs Bacteroides coprosuis DSM 18011, a genome-scale metabolic model of Bacteroides coprosuis DSM 18011. It holds 3 reactions and 5 genes.
The model file names no subsystems; reactions are grouped by the subsystem or pathway that their identifiers have in BiGG, VMH, KEGG or MetaCyc, so a group may be only a fragment of its pathway.

- 2-Oxoglutarate + CoA + H+ + Oxidized ferredoxin -> CO2 + Succinyl-CoA + Reduced ferredoxin in the cytosol. 2-oxoglutarate synthase (rev) (EC 1.2.7.3), no gene assigned.
- ATP + Bicarbonate + Pyruvate -> ADP + H+ + Oxaloacetate + Phosphate in the cytosol. Pyruvate carboxylase (EC 6.4.1.1), encoded by WP_006745078.1 or WP_006745569.1 or (WP_006744517.1 and WP_006745079.1).
- NAD+ + Dihydrolipoamide -> H+ + NADH + Lipoamide in the cytosol. Pyruvate dehydrogenase (dihydrolipoamide dehydrogenase) reversible (EC 1.8.1.4), encoded by WP_006743772.1.